Cardiolipin Biosynthesis CL(i-12:0/15:0/18:0/22:0) (SMP0232368)

Organism: Homo sapiens
Category: Metabolite Pathway / Metabolic

Description:
Cardiolipin (CL) is an important component of the inner mitochondrial membrane where it constitutes about 20% of the total lipid composition. It is essential for the optimal function of numerous enzymes that are involved in mitochondrial energy metabolism (Wikipedia). Cardiolipin biosynthesis occurs mainly in the mitochondria, but there also exists an alternative synthesis route for CDP-diacylglycerol that takes place in the endoplasmic reticulum. This second route may supplement this pathway. All membrane-localized enzymes are coloured dark green in the image. First, dihydroxyacetone phosphate (or glycerone phosphate) from glycolysis is used by the cytosolic enzyme glycerol-3-phosphate dehydrogenase [NAD(+)] to synthesize sn-glycerol 3-phosphate. Second, the mitochondrial outer membrane enzyme glycerol-3-phosphate acyltransferase esterifies an acyl-group to the sn-1 position of sn-glycerol 3-phosphate to form 1-acyl-sn-glycerol 3-phosphate (lysophosphatidic acid or LPA). Third, the enzyme 1-acyl-sn-glycerol-3-phosphate acyltransferase converts LPA into phosphatidic acid (PA or 1,2-diacyl-sn-glycerol 3-phosphate) by esterifying an acyl-group to the sn-2 position of the glycerol backbone. PA is then transferred to the inner mitochondrial membrane to continue cardiolipin synthesis. Fourth, magnesium-dependent phosphatidate cytidylyltransferase catalyzes the conversion of PA into CDP-diacylglycerol. Fifth, CDP-diacylglycerol--glycerol-3-phosphate 3-phosphatidyltransferase synthesizes phosphatidylglycerophosphate (PGP). Sixth, phosphatidylglycerophosphatase and protein-tyrosine phosphatase dephosphorylates PGP to form phosphatidylglycerol (PG). Last, cardiolipin synthase catalyzes the synthesis of cardiolipin by transferring a phosphatidyl group from a second CDP-diacylglycerol to PG. It requires a divalent metal cation cofactor.

Proteins:
Glycerol-3-phosphate dehydrogenase [NAD(+)], cytoplasmic (GPD1, P21695); 1-Acyl-sn-glycerol-3-phosphate acyltransferase epsilon (AGPAT5, Q9NUQ2); Phosphatidate cytidylyltransferase 2 (CDS2, O95674); CDP-diacylglycerol--glycerol-3-phosphate 3-phosphatidyltransferase, mitochondrial (PGS1, Q32NB8); Phosphatidylglycerophosphatase and protein-tyrosine phosphatase 1 (PTPMT1, Q8WUK0); Cardiolipin synthase (CRLS1, Q9UJA2); Glycerol-3-phosphate acyltransferase

Genes in the diagram:
GPAM

Metabolites:
CDP-DG(18:0/22:0); Coenzyme A; Cytidine monophosphate; Cytidine triphosphate; Dihydroxyacetone phosphate; Glycerol 3-phosphate; Hydrogen Ion; Isododecanoyl-CoA; LysoPA(i-12:0/0:0); NAD; NADH; Pentadecanoyl-CoA; PG(16:0/16:0); Phosphate; Pyrophosphate; Water

Reactions among these elements:
1. Dihydroxyacetone phosphate + NADH => Glycerol 3-phosphate + NAD; catalysed by Glycerol-3-phosphate dehydrogenase [NAD(+)], cytoplasmic (GPD1)
2. Isododecanoyl-CoA + Glycerol 3-phosphate => Coenzyme A + LysoPA(i-12:0/0:0); catalysed by Glycerol-3-phosphate acyltransferase (GPAM)

References:
PMID 16678169, PMID 21173190, PMID 22409430, PMID 18238778, PMID 16460752, PMID 24549054, PMID 7772607, PMID 14702039, PMID 17974005